Cardiolipin Biosynthesis CL(10:0/18:0/18:1(11Z)/24:1(11Z)) (SMP0004841, PW005639)

Organism: Saccharomyces cerevisiae
Category: Metabolite Pathway / Metabolic

Description
The biosynthesis of cardiolipin (CL) begins in the endoplasmic reticulum. Glycerone phosphate interacts with an NADPH resulting in the release of NADP and glycerol 3-phosphate. Glycerol 3-phosphate reacts with glycerol-3-phosphate O-acyltransferase resulting in the release of 1-acyl-sn-glycerol 3-phosphate (lysophosphatidic acid or LysoPA). The resulting compound reacts with an acyl-CoA via lysophosphatidate acyltransferase, resulting in the release of a phosphatidic acid (PA or 1,2-diacyl-sn-glycerol 3-phosphate). Phosphatidic acid is transported to the mitochondrial outer membrane. Once in, it gets transported into the mitochondrial inner membrane. The phosphatidic acid reacts with cytidine triphosphate through a phosphatidate cytidyltransferase resulting in the release of a CDP-diacylglycerol (CDP-DG). The resulting compound reacts with a glycerol 3-phosphate through a CDP-diacylglycerol-glycerol-3-phosphate 3-phosphatidyltransferase resulting in the release of cytidine monophosphate and phosphatidylglycerophosphate (PGP). PGP reacts with phosphatidylglycerophosphatase GEP4 resulting in the release of phosphatidylglycerol (PG). PG reacts with a CDP-DG through a cardiolipin synthase resulting in the release of CL and cytidine monophosphate. Cardiolipin remodelling begins with the removal of an acyl chain to form 1-monolysocardiolipin (1-MLCL) via the lipase Cld1p. This is followed by the enzyme Taz1p transferring an acyl chain from a phospholipid (e.g. phosphatidylcholine) to reform cardiolipin.

Reactions and transport
1. Hydrogen Ion + Glycerone phosphate + NADPH => NADP + Glycerol 3-phosphate
2. (2E)-Hexadecenoyl-CoA + Glycerol 3-phosphate => Coenzyme A + 1-palmitoylglycerol 3-phosphate; catalyst: Glycerol-3-phosphate O-acyltransferase (GPT2, SCT1)
3. Palmityl-CoA + 1-palmitoylglycerol 3-phosphate => Coenzyme A + PA(10:0/18:0); catalyst: oleoyl-CoA: lysophosphatidate acyltransferase (LOA1, ALE1, TGL4, SLC1, TGL5)
4. Transport: PA(10:0/18:0) [Mitochondrial Outer Membrane] => PA(10:0/18:0) [Inner Membrane]; transporter: Ups1/Mdm35p heterodimer (UPS1, MDM35)
5. Transport: PA(10:0/18:0) [Endoplasmic Reticulum] => PA(10:0/18:0) [Mitochondrial Outer Membrane]; transporter: ERMES COMPLEX (MMM1, MDM12, MDM10, MDM34)
6. Cytidine triphosphate + Hydrogen Ion + PA(10:0/18:0) => CDP-DG(10:0/18:0) + Pyrophosphate; catalyst: Phosphatidate cytidylyltransferase (CDS1, TAM41); EC 2.7.7.41
7. CDP-DG(10:0/18:0) + Glycerol 3-phosphate => Cytidine monophosphate + PGP(16:0/16:0) + Hydrogen Ion; catalyst: CDP-diacylglycerol--glycerol-3-phosphate 3-phosphatidyltransferase (PGS1); EC 2.7.8.5
8. Water + PGP(16:0/16:0) => PG(16:0/16:0) + Phosphate; catalyst: Phosphatidylglycerophosphatase GEP4, mitochondrial (GEP4); EC 3.1.3.27
9. PG(16:0/16:0) + CDP-DG(18:1(11Z)/24:1(11Z)) => Cytidine monophosphate + Hydrogen Ion + CL(10:0/18:0/18:1(11Z)/24:1(11Z)); catalyst: Cardiolipin synthase (CMP-forming) (CRD1); EC 2.7.8.41
10. CL(10:0/18:0/18:1(11Z)/24:1(11Z)) => CL(10:0/18:0/18:1(11Z)/24:1(11Z)) (the change is not specified)
11. CL(10:0/18:0/18:1(11Z)/24:1(11Z)) => 1-MLCL(0:0/16:0/16:0/16:0); catalyst: lipase Cldp1 (CENPK1137D_3078)
12. 1-MLCL(0:0/16:0/16:0/16:0) => 2-MLCL(16:0/16:0/16:0/0:0)
13. 2-MLCL(16:0/16:0/16:0/0:0) => 2-MLCL(16:0/16:0/16:0/0:0) (the change is not specified)
14. 2-MLCL(16:0/16:0/16:0/0:0) => CL(10:0/18:0/18:1(11Z)/24:1(11Z)); catalyst: transacylase Taz1p (CENPK1137D_1833)

Proteins
Glycerol-3-phosphate O-acyltransferase 2 (GPT2, P36148); Glycerol-3-phosphate O-acyltransferase 1 (SCT1, P32784); acyl-CoA:lyso-phospholipid acyltransferase (ALE1, Q08548); Probable 1-acyl-sn-glycerol-3-phosphate acyltransferase (SLC1, P33333); Lipase 4 (TGL4, P36165); Lysophosphatidic acid:oleoyl-CoA acyltransferase 1 (LOA1, Q06508); Lipase 5 (TGL5, Q12043); CDP-diacylglycerol--glycerol-3-phosphate 3-phosphatidyltransferase (PGS1, P25578); Phosphatidate cytidylyltransferase, mitochondrial (TAM41, P53230); Phosphatidylglycerophosphatase GEP4, mitochondrial (GEP4, P38812); Protein UPS1, mitochondrial (UPS1, Q05776); Mitochondrial distribution and morphology protein 34 (MDM34, P53083); Phosphatidate cytidylyltransferase (CDS1, P38221); Mitochondrial distribution and morphology protein 35 (MDM35, O60200); Maintenance of mitochondrial morphology protein 1 (MMM1, P41800); Mitochondrial distribution and morphology protein 10 (MDM10, P18409); Mitochondrial distribution and morphology protein 12 (MDM12, Q92328); Cardiolipin synthase (CMP-forming) (CRD1, Q07560); lipase Cldp1 (CENPK1137D_3078, N1P9W4); transacylase Taz1p (CENPK1137D_1833, N1NWI7)

Metabolites
(2E)-Hexadecenoyl-CoA; 1-MLCL(0:0/16:0/16:0/16:0); 1-palmitoylglycerol 3-phosphate; 2-MLCL(16:0/16:0/16:0/0:0); CDP-DG(10:0/18:0); CDP-DG(18:1(11Z)/24:1(11Z)); CL(10:0/18:0/18:1(11Z)/24:1(11Z)); Coenzyme A; Cytidine monophosphate; Cytidine triphosphate; Glycerol 3-phosphate; Glycerone phosphate; Hydrogen Ion; NADP; NADPH; PA(10:0/18:0); PG(16:0/16:0); PGP(16:0/16:0); Palmityl-CoA; Phosphate; Pyrophosphate; Water

References
PMID 8196651, PMID 7961476, PMID 15210723, PMID 7476212, PMID 8789261, PMID 9169874, PMID 11544256, PMID 8196765, PMID 24374639, PMID 7608137, PMID 1332308, PMID 8972579, PMID 8203164